# De Novo Triacylglycerol Biosynthesis TG(i-24:0/a-15:0/i-15:0) (SMP0111789, PW112832)

Organism: Bos taurus
Category: Metabolic
Propagated by homology from PW043781

## Summary
A triglyceride (TG, triacylglycerol, TAG, or triacylglyceride) is an ester derived from glycerol and three fatty acids. Triglycerides are the main constituents of body fat in humans and other animals, as well as vegetable fat. They are also present in the blood to enable the bidirectional transference of adipose fat and blood glucose from the liver, and are a major component of human skin oils (Wikipedia). De novo biosynthesis of triglycerides is also known as the phosphatidic acid pathway, and it is mainly associated with the liver and adipose tissue. All membrane-localized enzymes are coloured dark green in the image. First, dihydroxyacetone phosphate (or glycerone phosphate) from glycolysis is used by the cytosolic enzyme glycerol-3-phosphate dehydrogenase [NAD(+)] to synthesize sn-glycerol 3-phosphate. Second, the mitochondrial outer membrane enzyme glycerol-3-phosphate acyltransferase esterifies an acyl-group to the sn-1 position of sn-glycerol 3-phosphate to form 1-acyl-sn-glycerol 3-phosphate (lysophosphatidic acid or LPA). The next three steps are localized to the endoplasmic reticulum membrane. The enzyme 1-acyl-sn-glycerol-3-phosphate acyltransferase converts LPA into phosphatidic acid (1,2-diacyl-sn-glycerol 3-phosphate) by esterifying an acyl-group to the sn-2 position of the glycerol backbone. Next, magnesium-dependent phosphatidate phosphatase catalyzes the conversion of phosphatidic acid into diacylglycerol. Last, the enzyme diacylglycerol O-acyltransferase synthesizes triacylglycerol from diacylglycerol and a fatty acyl-CoA.

## Reactions and transport
1. NADH + Dihydroxyacetone phosphate + Hydrogen Ion => NAD + Glycerol 3-phosphate; catalyst: Glycerol-3-phosphate dehydrogenase [NAD(+)], cytoplasmic (GPD1)
2. Isotetracosanoyl-CoA + Glycerol 3-phosphate => Coenzyme A + LPA(i-24:0/0:0); catalyst: Dihydroxyacetone phosphate acyltransferase (GNPAT)
3. Transport: LPA(i-24:0/0:0) [Mitochondrial Outer Membrane] => LPA(i-24:0/0:0) [Endoplasmic Reticulum Membrane]
4. Anteisopentadecanoyl-CoA + LPA(i-24:0/0:0) => Coenzyme A + PA(i-24:0/a-15:0); catalyst: 1-acyl-sn-glycerol-3-phosphate acyltransferase alpha (AGPAT1)
5. PA(i-24:0/a-15:0) + Water => DG(i-24:0/a-15:0/0:0) + Phosphate; catalyst: Lipin 1 (LPIN1)
6. Isopentadecanoyl-CoA + DG(i-24:0/a-15:0/0:0) => Coenzyme A + TG(i-24:0/a-15:0/i-15:0); catalyst: Diacylglycerol O-acyltransferase 1 (DGAT1)

## Linked pathways
Glycolysis via Dihydroxyacetone phosphate

## Proteins
Glycerol-3-phosphate dehydrogenase [NAD(+)], cytoplasmic (GPD1, Q5EA88); Dihydroxyacetone phosphate acyltransferase (GNPAT, A4IF87); Lipin 1 (LPIN1, E1BPE8); Diacylglycerol O-acyltransferase 1 (DGAT1, Q8MK44); 1-acyl-sn-glycerol-3-phosphate acyltransferase alpha (AGPAT1, Q95JH2)

## Metabolites
Anteisopentadecanoyl-CoA; Coenzyme A; DG(i-24:0/a-15:0/0:0); Dihydroxyacetone phosphate; Glycerol 3-phosphate; Hydrogen Ion; Isopentadecanoyl-CoA; Isotetracosanoyl-CoA; LPA(i-24:0/0:0); NAD; NADH; PA(i-24:0/a-15:0); Phosphate; TG(i-24:0/a-15:0/i-15:0); Water

## References
PMID 8944226